Pathway: Sulfur cycle - Flavihumibacter fluvii
KEGG pathway flc01320
Organism: Flavihumibacter fluvii (Prokaryotes > Bacteria > Bacteroidota > Flavihumibacter)
Genes are placed on KEGG's reference pathway by orthology. The organism may not use every step.
Class: Pathway map

Sulfur is one of the six most common chemical elements CHNOPS that constitute living organisms. This map shows a biogeochemical cycle of sulfur compounds and how different microorganisms are responsible for chemical transformations under different environments including atmospheric, hydrospheric and lithospheric environments. Details of chemical reactions and responsible enzymes are shown in map00920 for Sulfur metabolism. Here chemical transformations are represented by KEGG modules, including sulfur reduction from elemental sulfur to hydrogen sulfide by sulfur-reducing bacteria and archaea, sulfide oxidation from hydrogen sulfide to elemental sulfur by sulfur-oxidizing phototrophs, sulfur oxidataion from thiosulfate to sulfate by sulfur-oxidizing chemotrophs, dissimilatory sulfate reduction by sulfate-reducing bacteria and archaea, and assimilatory sulfate reduction by both prokaryotes and eukaryotes excluding animals.

## Assimilatory sulfate reduction, sulfate => H2S (module M00176, partly present)
Step 1: Sulfate => Adenylyl sulfate. ATP + Sulfate <=> Diphosphate + Adenylyl sulfate (R00529, EC 2.7.7.4). Catalysed by sulfate adenylyltransferase subunit 1: KJS93_05810; sulfate adenylyltransferase subunit 2: cysD (KJS93_05790).
Step 2: Adenylyl sulfate => 3'-Phosphoadenylyl sulfate. Reaction R00509. No gene is listed for this step.
Step 3: 3'-Phosphoadenylyl sulfate => Sulfite. Thioredoxin + 3'-Phosphoadenylyl sulfate <=> Thioredoxin disulfide + Sulfite + Adenosine 3',5'-bisphosphate (R02021, EC 1.8.4.8). Catalysed by phosphoadenosine phosphosulfate reductase: KJS93_05785.
Step 4: Sulfite => Hydrogen sulfide. Hydrogen sulfide + 3 NADP+ + 3 H2O <=> Sulfite + 3 NADPH + 3 H+ (R00858, EC 1.8.1.2). Catalysed by sulfite reductase (NADPH) flavoprotein alpha-component: KJS93_05755; sulfite reductase (NADPH) hemoprotein beta-component: cysI (KJS93_05760).

## Further reactions
Thiosulfate => Tetrathionate. 2 Thiosulfate + 2 Ferricytochrome c <=> Tetrathionate + 2 Ferrocytochrome c (R00029, EC 1.8.2.2). Catalysed by thiosulfate dehydrogenase: KJS93_02325, KJS93_07000.
Hydrogen sulfide => L-Cysteine. O-Acetyl-L-serine + Hydrogen sulfide <=> L-Cysteine + Acetate (R00897, EC 2.5.1.47). Catalysed by cysteine synthase: cysK (KJS93_05780).

## Modules complete in this genome
Cysteine biosynthesis, serine => cysteine (M00021)
